A KEGG organism pathway
Organism: Chlamydia trachomatis L2b/8200/07 (Prokaryotes > Bacteria > Chlamydiota > Chlamydia)
Projected from a reference pathway through KEGG orthologs, so not all of it need apply to this organism.

Reaction sequence 1
Step 1: Phosphoenolpyruvate + D-Erythrose 4-phosphate => 2-Dehydro-3-deoxy-D-arabino-heptonate 7-phosphate. Phosphoenolpyruvate + D-Erythrose 4-phosphate + H2O <=> 2-Dehydro-3-deoxy-D-arabino-heptonate 7-phosphate + Orthophosphate (R01826, EC 2.5.1.54). Catalysed by 3-deoxy-7-phosphoheptulonate synthase: L2B8200_00395.
Step 2: 2-Dehydro-3-deoxy-D-arabino-heptonate 7-phosphate => 3-Dehydroquinate. 2-Dehydro-3-deoxy-D-arabino-heptonate 7-phosphate <=> 3-Dehydroquinate + Orthophosphate (R03083, EC 4.2.3.4). Catalysed by 3-dehydroquinate synthase: L2B8200_00382.
Step 3: 3-Dehydroquinate <=> 3-Dehydroshikimate. 3-Dehydroquinate <=> 3-Dehydroshikimate + H2O (R03084, EC 4.2.1.10). Catalysed by 3-dehydroquinate dehydratase / shikimate dehydrogenase: L2B8200_00383.
Step 4: 3-Dehydroshikimate <=> Shikimate. Shikimate + NADP+ <=> 3-Dehydroshikimate + NADPH + H+ (R02413, EC 1.1.1.25). Catalysed by 3-dehydroquinate dehydratase / shikimate dehydrogenase: L2B8200_00383.
Step 5: Shikimate => Shikimate 3-phosphate. ATP + Shikimate <=> ADP + Shikimate 3-phosphate (R02412, EC 2.7.1.71). Catalysed by shikimate kinase: L2B8200_00380.
Step 6: Shikimate 3-phosphate <=> 5-O-(1-Carboxyvinyl)-3-phosphoshikimate. Phosphoenolpyruvate + Shikimate 3-phosphate <=> Orthophosphate + 5-O-(1-Carboxyvinyl)-3-phosphoshikimate (R03460, EC 2.5.1.19). Catalysed by 3-phosphoshikimate 1-carboxyvinyltransferase: L2B8200_00379.
Step 7: 5-O-(1-Carboxyvinyl)-3-phosphoshikimate => Chorismate. 5-O-(1-Carboxyvinyl)-3-phosphoshikimate <=> Chorismate + Orthophosphate (R01714, EC 4.2.3.5). Catalysed by chorismate synthase: L2B8200_00381.

Further reactions
* Indoleglycerol phosphate <=> L-Tryptophan. L-Serine + Indoleglycerol phosphate <=> L-Tryptophan + D-Glyceraldehyde 3-phosphate + H2O (R02722, EC 4.2.1.20). Catalysed by tryptophan synthase alpha chain: L2B8200_00171; tryptophan synthase beta chain: L2B8200_00170.
* Phenylpyruvate <=> L-Phenylalanine. L-Phenylalanine + 2-Oxoglutarate <=> Phenylpyruvate + L-Glutamate (R00694, EC 2.6.1.1). Catalysed by aspartate aminotransferase: L2B8200_00669.
* 3-(4-Hydroxyphenyl)pyruvate <=> L-Tyrosine. L-Tyrosine + 2-Oxoglutarate <=> 3-(4-Hydroxyphenyl)pyruvate + L-Glutamate (R00734, EC 2.6.1.1). Catalysed by aspartate aminotransferase: L2B8200_00669.
* Indoleglycerol phosphate <=> Indole. Indoleglycerol phosphate <=> Indole + D-Glyceraldehyde 3-phosphate (R02340, EC 4.2.1.20). Catalysed by tryptophan synthase alpha chain: L2B8200_00171; tryptophan synthase beta chain: L2B8200_00170.
* Indole => L-Tryptophan. L-Serine + Indole <=> L-Tryptophan + H2O (R00674, EC 4.2.1.20). Catalysed by tryptophan synthase alpha chain: L2B8200_00171; tryptophan synthase beta chain: L2B8200_00170.

Name of this pathway: Phenylalanine, tyrosine and tryptophan biosynthesis - Chlamydia trachomatis L2b/8200/07
KEGG pathway ctlq00400
Class: Metabolism > Amino acid metabolism

Modules complete in this genome
* Shikimate pathway, phosphoenolpyruvate + erythrose-4P => chorismate (M00022)
